One subsystem of AGORA2 Streptococcus pneumoniae PNI0002, a genome-scale metabolic model of Streptococcus pneumoniae PNI0002, version 2.01: 9 reactions and 12 genes.

1. L-alanine dehydrogenase, EC 1.4.1.1
   L-alanine + H2O + NAD+ → H+ + NADH + Ammonium + Pyruvate  (cytosol)
   Genes: 1159087.3.1765.peg or 1159087.3.1766.peg

2. Alanine Racemase, EC 5.1.1.1
   L-alanine ⇌ D-alanine  (cytosol)
   Genes: 1159087.3.843.peg

3. D-alanine--D-alanine ligase (EC 6.3.2.4)
   2 D-alanine + ATP → ADP + D-Alanyl-D-alanine + H+ + phosphate  (cytosol)

4. Argininosuccinate Lyase, EC 4.3.2.1
   N(omega)-(L-Arginino)succinate ⇌ L-arginine + Fumarate  (cytosol)
   Genes: 1159087.3.1608_25.peg

5. Argininosuccinate Synthase, EC 6.3.4.5
   L-aspartate + ATP + L-citrulline → AMP + N(omega)-(L-Arginino)succinate + H+ + Diphosphate  (cytosol)
   Genes: 1159087.3.2147_23.peg

6. Asparagine Synthase (Glutamine-Hydrolysing), EC 6.3.5.4
   L-aspartate + ATP + L-glutamine + H2O → AMP + L-asparagine + L-glutamate + H+ + Diphosphate  (cytosol)
   Genes: 1159087.3.875_11.peg or 1159087.3.877_11.peg

7. L-Asparagine Amidohydrolase / Cyanoamino Acid Metabolism / Nitrogen Metabolism Ec:3.5.1.1 Ec:3.5.1.38
   L-asparagine + H2O → L-aspartate + Ammonium  (cytosol)
   Genes: 1159087.3.1719_15.peg

8. asparagine synthetase, EC 6.3.1.1
   L-aspartate + ATP + Ammonium → AMP + L-asparagine + H+ + Diphosphate  (cytosol)
   Genes: 1159087.3.1690.peg

9. Aspartate Transaminase, EC 2.6.1.1
   2-Oxoglutarate + L-aspartate ⇌ L-glutamate + Oxaloacetate  (cytosol)
   Genes: 1159087.3.1715.peg or 1159087.3.613.peg or 1159087.3.635.peg

Subsystem: Alanine and aspartate metabolism